One subsystem of Path2Models BMID000000141671, a genome-scale metabolic model of Streptococcus dysgalactiae subsp. equisimilis (strain GGS_124): 4 reactions and 3 genes.
The model assigns no subsystems; reactions are grouped by the KEGG pathway of their KEGG reaction, so a group may be only a fragment of its pathway. Arrows are two-way because the pipeline did not curate directions.

reaction | equation | compartment | EC | gene rule | PMID
D-glyceraldehyde-3-phosphate aldose-ketose-isomerase | glycerone phosphate <-> D-glyceraldehyde 3-phosphate | intracellular | 5.3.1.1 | SDEG_0309 or SDEG_0629 | -
1D-myo-Inositol 3-phosphate phosphohydrolase | H2O + 1D-myo-inositol 3-phosphate(2-) <-> myo-inositol + phosphate | intracellular | 3.1.3.25 | SDEG_1064 | -
1D-myo-Inositol 4-phosphate phosphohydrolase | H2O + 1D-myo-inositol 4-phosphate(2-) <-> myo-inositol + phosphate | intracellular | 3.1.3.25 | SDEG_1064 | -
1D-myo-Inositol 1-phosphate phosphohydrolase | H2O + 1D-myo-inositol 1-phosphate(2-) <-> myo-inositol + phosphate | intracellular | 3.1.3.25 | SDEG_1064 | -

Subsystem: Inositol phosphate metabolism